One subsystem of AGORA2 Clostridioides difficile 630, a genome-scale metabolic model of Clostridioides difficile 630, version 2.01: 8 reactions and 16 genes.

- 2,3-diaminopropionate + H2O <-> 2 Ammonium + Pyruvate in the cytosol. 2,3-diaminopropanoate ammonia-lyase, encoded by ilvA [WP_009890721.1].
- beta-Alanopine + H2O + NAD+ <-> beta-alanine + H+ + NADH + Pyruvate in the cytosol. N-(D-1-carboxyethyl)-beta-alanine:NAD+ oxidoreductase(beta-alanine-forming), encoded by KNZ77_RS16830 [WP_009891785.1] or CDIF630_RS15470.
- H2O + N-Acetyl-beta-alanine <-> Acetate + beta-alanine in the cytosol. N-Acetyl-beta-alanine amidohydrolase, encoded by CDIF630_RS18895 or CDIF630_RS05780 or WP_009903776.1 or WP_011861065.1.
- 4-Aminobutanal + H2O + NAD+ -> 4-Aminobutanoate + 2 H+ + NADH in the cytosol. Aminobutyraldehyde Dehydrogenase (EC 1.2.1.-, 1.2.1.19, 1.2.1.3), encoded by (CDIF630_RS12285 or WP_011861492.1) or (CDIF630_RS17645 or KNZ77_RS16025 [WP_003422061.1]). Rhea 19108; KEGG R02549; MetaNetX MNXR95191.
- 4-Aminobutanal + H2O + NADP+ <-> 4-Aminobutanoate + 2 H+ + NADPH in the cytosol. 4-Aminobutyraldehyde:nad[c]+ oxidoreductase (EC 1.2.1.3), encoded by CDIF630_RS12285 or WP_011861492.1. MetaNetX MNXR14923.
- L-aspartate + H+ -> beta-alanine + CO2 in the cytosol. Aspartate 1-Decarboxylase (EC 4.1.1.11, 4.1.1.15), encoded by WP_011861997.1 or WP_011860979.1 or CDIF630_RS05115. Rhea 19500; KEGG R00489; MetaNetX MNXR96077.
- beta-Alanyl-CoA <-> H+ + Ammonium + acryloyl-CoA(4-) in the cytosol. beta-Alanyl-CoA cmmonia-lyase, encoded by WP_009890714.1 or CDIF630_RS13810.
- beta-Aminopropion aldehyde + H2O + NAD+ -> beta-alanine + 2 H+ + NADH in the cytosol. Beta-Aminopropion Aldehyde:NAD+ Oxidoreductase, encoded by CDIF630_RS12285 or WP_011861492.1. MetaNetX MNXR95891.

Genes: ilvA, CDIF630_RS12285, WP_011861492.1, CDIF630_RS17645, KNZ77_RS16025, WP_011861997.1, WP_011860979.1, CDIF630_RS05115, WP_009890714.1, CDIF630_RS13810, KNZ77_RS16830, CDIF630_RS15470, CDIF630_RS18895, CDIF630_RS05780, WP_009903776.1, WP_011861065.1

Subsystem: Beta-alanine metabolism